A KEGG organism pathway
Organism: Methanothermobacter sp. CaT2 (Prokaryotes > Archaea > Methanobacteriota > Methanothermobacter)
Genes are placed on KEGG's reference pathway by orthology. The organism may not use every step.

[Reactions]
L-Glutamate => L-Glutamine. ATP + L-Glutamate + Ammonia <=> ADP + Orthophosphate + L-Glutamine (R00253, EC 6.3.1.2). Catalysed by glutamine synthetase: MTCT_1427.
L-Glutamine => Ammonia + L-Glutamate. L-Glutamine + H2O <=> L-Glutamate + Ammonia (R00256, EC 3.5.1.2, 6.3.5.5). Catalysed by carbamoyl-phosphate synthase large subunit: MTCT_0905; carbamoyl-phosphate synthase small subunit: MTCT_0906; phosphoribosylformylglycinamidine synthase subunit PurQ / glutaminase: MTCT_0134.
L-Glutamine => Carbamoyl phosphate. 2 ATP + L-Glutamine + HCO3- + H2O <=> 2 ADP + Orthophosphate + L-Glutamate + Carbamoyl phosphate (R00575, EC 6.3.5.5). Catalysed by carbamoyl-phosphate synthase large subunit: MTCT_0905; carbamoyl-phosphate synthase small subunit: MTCT_0906.
2-Oxoglutaramate => 2-Oxoglutarate. 2-Oxoglutaramate + H2O <=> 2-Oxoglutarate + Ammonia (R00269, EC 3.5.1.3). Catalysed by omega-amidase: MTCT_1651.
L-Glutamine => D-Glucosamine 6-phosphate. L-Glutamine + D-Fructose 6-phosphate <=> L-Glutamate + D-Glucosamine 6-phosphate (R00768, EC 2.6.1.16). Catalysed by glutamine---fructose-6-phosphate transaminase (isomerizing): MTCT_0137.
L-Glutamine => 5-Phosphoribosylamine. 5-Phosphoribosylamine + Diphosphate + L-Glutamate <=> L-Glutamine + 5-Phospho-alpha-D-ribose 1-diphosphate + H2O (R01072, EC 2.4.2.14). Catalysed by amidophosphoribosyltransferase: MTCT_0573.
Pyruvate => L-Alanine. L-Alanine + NAD+ + H2O <=> Pyruvate + Ammonia + NADH + H+ (R00396, EC 1.4.1.1). Catalysed by alanine dehydrogenase: MTCT_1359.
2-Oxosuccinamate => Oxaloacetate. 2-Oxosuccinamate + H2O <=> Oxaloacetate + Ammonia (R00348, EC 3.5.1.3). Catalysed by omega-amidase: MTCT_1651.
L-Aspartate <=> L-Asparagine. ATP + L-Aspartate + L-Glutamine + H2O <=> AMP + Diphosphate + L-Asparagine + L-Glutamate (R00578, EC 6.3.5.4). Catalysed by asparagine synthase (glutamine-hydrolysing): MTCT_0355.
L-Aspartate => N6-(1,2-Dicarboxyethyl)-AMP. GTP + IMP + L-Aspartate <=> GDP + Orthophosphate + N6-(1,2-Dicarboxyethyl)-AMP (R01135, EC 6.3.4.4). Catalysed by adenylosuccinate synthase: MTCT_0544.
N6-(1,2-Dicarboxyethyl)-AMP => Fumarate. N6-(1,2-Dicarboxyethyl)-AMP <=> Fumarate + AMP (R01083, EC 4.3.2.2). Catalysed by adenylosuccinate lyase: MTCT_1402.
L-Aspartate => N-Carbamoyl-L-aspartate. Carbamoyl phosphate + L-Aspartate <=> Orthophosphate + N-Carbamoyl-L-aspartate (R01397, EC 2.1.3.2). Catalysed by aspartate carbamoyltransferase catalytic subunit: MTCT_1285; aspartate carbamoyltransferase regulatory subunit: MTCT_0763.
L-Aspartate => N-(L-Arginino)succinate. ATP + L-Citrulline + L-Aspartate <=> AMP + Diphosphate + N-(L-Arginino)succinate (R01954, EC 6.3.4.5). Catalysed by argininosuccinate synthase: MTCT_1146.
N-(L-Arginino)succinate => Fumarate. N-(L-Arginino)succinate <=> Fumarate + L-Arginine (R01086, EC 4.3.2.1). Catalysed by argininosuccinate lyase: MTCT_0232.

The pathway described above: Alanine, aspartate and glutamate metabolism - Methanothermobacter sp. CaT2
KEGG pathway metc00250
Class: Metabolism > Amino acid metabolism
